Peptidoglycan biosynthesis in Ruminococcaceae bacterium CIM:MAG 577 (metagenomic species pangenome msp_1188)
Subsystem of Gut microbiome atlas model msp_1188, a genome-scale metabolic model of Ruminococcaceae bacterium CIM:MAG 577 (metagenomic species pangenome msp_1188). It holds 8 reactions.
The model file names no subsystems; reactions are grouped by the subsystem or pathway that their identifiers have in BiGG, VMH, KEGG or MetaCyc, so a group may be only a fragment of its pathway.

1. UDP-N-acetylmuramoyl-L-alanyl-D-glutamyl-L-lysine:alanyl-D-alanine, EC 6.3.2.10
   ATP + Ala-Ala + UDP-N-acetylmuramoyl-L-alanyl-D-glutamyl-L-lysine -> ADP + Phosphate + H+ + UDP-N-acetylmuramoyl-L-alanyl-D-glutamyl-L-lysyl-D-alanyl-D-alanine  (cytosol)

2. UDP-N-acetylmuramoyl-L-alanyl-D-glutamyl-L-lysine:alanyl-D-alanine, EC 6.3.2.10
   ATP + Ala-Ala + UDP-N-acetylmuramoyl-L-alanyl-gamma-D-glutamyl-L-lysine -> ADP + Phosphate + H+ + UDPMurAc(oyl-L-Ala-D-gamma-Glu-L-Lys-D-Ala-D-Ala)  (cytosol)

3. UDPMurAc(oyl-L-Ala-D-gamma-Glu-L-Lys-D-Ala-D-Ala):undecaprenyl-, EC 2.7.8.13
   Undecaprenylphosphate + UDPMurAc(oyl-L-Ala-D-gamma-Glu-L-Lys-D-Ala-D-Ala) <-> UMP + MurAc(oyl-L-Ala-D-gamma-Glu-L-Lys-D-Ala-D-Ala)-diphospho- undecaprenol  (cytosol)

4. UDPMurAc(oyl-L-Ala-D-gamma-Glu-L-Lys-D-Ala-D-Ala):undecaprenyl-, EC 2.7.8.13
   Undecaprenylphosphate + UDP-N-acetylmuramoyl-L-alanyl-D-glutamyl-6-carboxy-L-lysyl-D-alanyl- D-alanine <-> UMP + Undecaprenyl-diphospho-N-acetylmuramoyl-L-alanyl-D-glutamyl-meso-2-6-diaminopimeloyl-D-alanyl-D-alanine  (cytosol)

5. UDP-N-acetylglucosamine-N-acetylmuramyl-(pentapeptide)pyrophosphoryl-undecaprenol N-acetylglucosamine transferase, EC 2.4.1.227
   UDP-N-acetylglucosamine + Undecaprenyl-diphospho-N-acetylmuramoyl-L-alanyl-D-glutamyl-meso-2-6-diaminopimeloyl-D-alanyl-D-alanine <-> UDP + Undecaprenyl-diphospho-N-acetylmuramoyl--N-acetylglucosamine-L-ala-D-glu-meso-2-6-diaminopimeloyl-D-ala-D-ala  (cytosol)

6. UDP-N-acetylglucosamine-N-acetylmuramyl-(pentapeptide)pyrophosphoryl-undecaprenol N-acetylglucosamine transferase, EC 2.4.1.227
   UDP-N-acetylglucosamine + MurAc(oyl-L-Ala-D-gamma-Glu-L-Lys-D-Ala-D-Ala)-diphospho- undecaprenol <-> UDP + Undecaprenyl-diphospho-N-acetylmuramoyl-(N-acetylglucosamine)-L-alanyl-gamma-D-glutamyl-L-lysyl-D-alanyl-D-alanine  (cytosol)

7. Undecaprenyl-diphospho-N-acetylmuramoyl-(N-acetylglucosamine)-, EC 6.3.1.2
   ATP + NH3 + Undecaprenyl-diphospho-N-acetylmuramoyl-(N-acetylglucosamine)-L-alanyl-gamma-D-glutamyl-L-lysyl-D-alanyl-D-alanine -> ADP + Phosphate + H+ + Undecaprenyl-diphospho-N-acetylmuramoyl-(N-acetylglucosamine)-L-alanyl-D-isoglutaminyl-L-lysyl-D-alanyl-D-alanine  (cytosol)

8. Undecaprenyl-diphosphate phosphohydrolase, EC 3.6.1.27
   H2O + Bactoprenyl diphosphate -> Phosphate + H+ + Undecaprenylphosphate  (cytosol)